Reactions with no subsystem in Rickettsia conorii (strain ATCC VR-613 / Malish 7)
Subsystem of Path2Models BMID000000140624, a genome-scale metabolic model of Rickettsia conorii (strain ATCC VR-613 / Malish 7). It holds 7 reactions and 12 genes.

1. succinate:acceptor oxidoreductase (MNXR56677_i), EC 1.3.99.1
   AH2 + fumarate(2-) ⇌ succinate(2-) + an oxidized electron acceptor  (intracellular)
   Genes: RC_RS00360 or sdhC or sdhD or sdhA

2. citrate hydroxymutase (MNXR30608_i), EC 4.2.1.3
   isocitrate(3-) ⇌ citrate  (intracellular)
   Genes: acnA

3. citrate oxaloacetate-lyase (forming acetate from the pro-S carboxymethyl group of citrate) (MNXR1171_i), EC 4.1.3.6
   citrate ⇌ acetate + oxaloacetate  (intracellular)
   Genes: RC_RS06495

4. pyruvate:NAD+ 2-oxidoreductase (CoA-acetylating) (MNXR4132_i), EC 1.2.1.-, 1.2.1.51, 1.2.4.1, 1.8.1.4, 2.3.1.12
   CoA + pyruvate + NAD(+) ⇌ NADH(2-) + CO(2) + acetyl-CoA(4-)  (intracellular)
   Genes: pdhA or RC_RS01770 or lpdA or RC_RS03860 or lpdA

5. 2-Oxoglutarate dehydrogenase complex (MNXR595_i), EC 1.2.1.52, 1.2.4.2, 1.8.1.4, 2.3.1.61
   CoA + 2-oxoglutarate + NAD(+) ⇌ NADH(2-) + CO(2) + succinyl-CoA(5-)  (intracellular)
   Genes: odhB or RC_RS01185 or lpdA or lpdA

6. 2-oxoglutarate:[dihydrolipoyllysine-residue succinyltransferase]-lipoyllysine 2-oxidoreductase (decarboxylating, acceptor-succinylating) (MNXR48458_i), EC 1.2.4.2
   2 H(+) + 2-oxoglutarate + Enzyme N6-(lipoyl)lysine ⇌ CO(2) + [Dihydrolipoyllysine-residue succinyltransferase] S-succinyldihydrolipoyllysine  (intracellular)
   Genes: odhB or RC_RS01185 or lpdA or lpdA

7. BIOMASS_REACTION
   glycine + L-tyrosine zwitterion + L-aspartate(1-) + L-lysinium(1+) + L-threonine zwitterion + L-isoleucine zwitterion + L-leucine zwitterion + L-valine zwitterion + L-argininium(1+) + L-asparagine zwitterion + glutamate(1-) + L-glutamine zwitterion + L-proline + L-histidine zwitterion + L-alanine zwitterion + L-serine + L-cysteine zwitterion + L-methionine zwitterion + L-phenylalanine + L-tryptophan zwitterion + AMP + GMP(3-) + CMP + UMP(2-) + dAMP + dGMP(2-) + dCMP(2-) + dTMP + glycogen + ATP → ADP + phosphate + biomass  (biomass)